Cardiolipin Biosynthesis CL(a-13:0/i-17:0/i-18:0/i-21:0)[rac] (PW471304)

Organism: Homo sapiens
Category: Metabolic

Reactions among these elements
1. Dihydroxyacetone phosphate + NADH => Glycerol 3-phosphate + NAD; catalyst: Glycerol-3-phosphate dehydrogenase [NAD(+)], cytoplasmic (GPD1)
2. Anteisotridecanoyl-CoA + Glycerol 3-phosphate => Coenzyme A + LysoPA(a-13:0/0:0); catalyst: Glycerol-3-phosphate acyltransferase (GPAM)
3. LysoPA(a-13:0/0:0) + Isoheptadecanoyl-CoA => PA(a-13:0/i-17:0) + Coenzyme A; catalyst: 1-Acyl-sn-glycerol-3-phosphate acyltransferase epsilon (AGPAT5)
4. Cytidine triphosphate + PA(a-13:0/i-17:0) => Pyrophosphate + CDP-DG(a-13:0/i-17:0); catalyst: Phosphatidate cytidylyltransferase 2 (CDS2)
5. CDP-DG(a-13:0/i-17:0) + Glycerol 3-phosphate => PGP(a-13:0/i-17:0) + Cytidine monophosphate; catalyst: CDP-diacylglycerol--glycerol-3-phosphate 3-phosphatidyltransferase, mitochondrial (PGS1)

Proteins
Glycerol-3-phosphate dehydrogenase [NAD(+)], cytoplasmic (GPD1, P21695); 1-Acyl-sn-glycerol-3-phosphate acyltransferase epsilon (AGPAT5, Q9NUQ2); Phosphatidate cytidylyltransferase 2 (CDS2, O95674); CDP-diacylglycerol--glycerol-3-phosphate 3-phosphatidyltransferase, mitochondrial (PGS1, Q32NB8); Phosphatidylglycerophosphatase and protein-tyrosine phosphatase 1 (PTPMT1, Q8WUK0); Cardiolipin synthase (CRLS1, Q9UJA2); Glycerol-3-phosphate acyltransferase

Genes in the diagram
GPAM

Metabolites
Anteisotridecanoyl-CoA; CDP-DG(a-13:0/i-17:0); CDP-DG(i-18:0/i-21:0); Coenzyme A; Cytidine monophosphate; Cytidine triphosphate; Dihydroxyacetone phosphate; Glycerol 3-phosphate; Hydrogen Ion; Isoheptadecanoyl-CoA; LysoPA(a-13:0/0:0); NAD; NADH; PA(a-13:0/i-17:0); PG(16:0/16:0); PGP(a-13:0/i-17:0); Phosphate; Pyrophosphate; Water

Summary
Cardiolipin (CL) is an important component of the inner mitochondrial membrane where it constitutes about 20% of the total lipid composition. It is essential for the optimal function of numerous enzymes that are involved in mitochondrial energy metabolism (Wikipedia). Cardiolipin biosynthesis occurs mainly in the mitochondria, but there also exists an alternative synthesis route for CDP-diacylglycerol that takes place in the endoplasmic reticulum. This second route may supplement this pathway. All membrane-localized enzymes are coloured dark green in the image. First, dihydroxyacetone phosphate (or glycerone phosphate) from glycolysis is used by the cytosolic enzyme glycerol-3-phosphate dehydrogenase [NAD(+)] to synthesize sn-glycerol 3-phosphate. Second, the mitochondrial outer membrane enzyme glycerol-3-phosphate acyltransferase esterifies an acyl-group to the sn-1 position of sn-glycerol 3-phosphate to form 1-acyl-sn-glycerol 3-phosphate (lysophosphatidic acid or LPA). Third, the enzyme 1-acyl-sn-glycerol-3-phosphate acyltransferase converts LPA into phosphatidic acid (PA or 1,2-diacyl-sn-glycerol 3-phosphate) by esterifying an acyl-group to the sn-2 position of the glycerol backbone. PA is then transferred to the inner mitochondrial membrane to continue cardiolipin synthesis. Fourth, magnesium-dependent phosphatidate cytidylyltransferase catalyzes the conversion of PA into CDP-diacylglycerol. Fifth, CDP-diacylglycerol--glycerol-3-phosphate 3-phosphatidyltransferase synthesizes phosphatidylglycerophosphate (PGP). Sixth, phosphatidylglycerophosphatase and protein-tyrosine phosphatase dephosphorylates PGP to form phosphatidylglycerol (PG). Last, cardiolipin synthase catalyzes the synthesis of cardiolipin by transferring a phosphatidyl group from a second CDP-diacylglycerol to PG. It requires a divalent metal cation cofactor.

References
PMID 16678169, PMID 21173190, PMID 22409430, PMID 18238778, PMID 16460752